Cardiolipin Biosynthesis CL(14:0/18:1(11Z)/18:1(11Z)/20:3(8Z,11Z,14Z)) (SMP0083141, PW084159)

Organism: Caenorhabditis elegans
Category: Metabolite Pathway / Metabolic

Summary:
Cardiolipin (CL) is an important component of the inner mitochondrial membrane where it constitutes about 20% of the total lipid composition. It is essential for the optimal function of numerous enzymes that are involved in mitochondrial energy metabolism (Wikipedia). Cardiolipin biosynthesis occurs mainly in the mitochondria, but there also exists an alternative synthesis route for CDP-diacylglycerol that takes place in the endoplasmic reticulum. This second route may supplement this pathway. All membrane-localized enzymes are coloured dark green in the image. First, dihydroxyacetone phosphate (or glycerone phosphate) from glycolysis is used by the cytosolic enzyme glycerol-3-phosphate dehydrogenase [NAD(+)] to synthesize sn-glycerol 3-phosphate. Second, the mitochondrial outer membrane enzyme glycerol-3-phosphate acyltransferase esterifies an acyl-group to the sn-1 position of sn-glycerol 3-phosphate to form 1-acyl-sn-glycerol 3-phosphate (lysophosphatidic acid or LPA). Third, the enzyme 1-acyl-sn-glycerol-3-phosphate acyltransferase converts LPA into phosphatidic acid (PA or 1,2-diacyl-sn-glycerol 3-phosphate) by esterifying an acyl-group to the sn-2 position of the glycerol backbone. PA is then transferred to the inner mitochondrial membrane to continue cardiolipin synthesis. Fourth, magnesium-dependent phosphatidate cytidylyltransferase catalyzes the conversion of PA into CDP-diacylglycerol. Fifth, CDP-diacylglycerol--glycerol-3-phosphate 3-phosphatidyltransferase synthesizes phosphatidylglycerophosphate (PGP). Sixth, phosphatidylglycerophosphatase and protein-tyrosine phosphatase dephosphorylates PGP to form phosphatidylglycerol (PG). Last, cardiolipin synthase catalyzes the synthesis of cardiolipin by transferring a phosphatidyl group from a second CDP-diacylglycerol to PG.

Reactions and transport:
1. NADH + Dihydroxyacetone phosphate + Hydrogen Ion => NAD + Glycerol 3-phosphate; catalysed by Glycerol-3-phosphate dehydrogenase [NAD(+)], cytoplasmic (gpdh-2)
2. Tetradecanoyl-CoA + Glycerol 3-phosphate => Coenzyme A + LPA(14:0/0:0); catalysed by Probable glycerol-3-phosphate acyltransferase, mitochondrial (acl-6)
3. LPA(14:0/0:0) + cis-Vaccenoyl-CoA => Coenzyme A + PA(14:0/18:1(11Z)); catalysed by Putative 1-acyl-sn-glycerol-3-phosphate acyltransferase acl-1 (acl-1)
4. Transport: PA(14:0/18:1(11Z)) [Mitochondrial Outer Membrane] => PA(14:0/18:1(11Z)) [Mitochondrial Inner Membrane]
5. Cytidine triphosphate + PA(14:0/18:1(11Z)) => CDP-DG(14:0/18:1(11Z)) + Pyrophosphate; catalysed by Phosphatidate cytidylyltransferase (cdgs-1); EC 2.7.7.41
6. CDP-DG(14:0/18:1(11Z)) + Glycerol 3-phosphate => Cytidine monophosphate + PGP(14:0/18:1(11Z)); catalysed by CDP-diacylglycerol--glycerol-3-phosphate 3-phosphatidyltransferase (pgs-1); EC 2.7.8.5
7. Water + PGP(14:0/18:1(11Z)) => Phosphate + PG(14:0/18:1(11Z)); catalysed by Uncharacterized protein (F13D11.3)
8. CDP-DG(18:1(11Z)/20:3(8Z,11Z,14Z)) + PG(14:0/18:1(11Z)) => Cytidine monophosphate + CL(14:0/18:1(11Z)/18:1(11Z)/20:3(8Z,11Z,14Z)); catalysed by Probable cardiolipin synthase (CMP-forming) (crls-1)

Linked pathways:
Glycolysis via Dihydroxyacetone phosphate

Proteins:
Probable glycerol-3-phosphate dehydrogenase 2 (gpdh-2, P34517); Probable cardiolipin synthase (CMP-forming) (crls-1, O01916); Uncharacterized protein (F13D11.3, Q19388); CDP-diacylglycerol--glycerol-3-phosphate 3-phosphatidyltransferase (pgs-1, Q9BL79); Phosphatidate cytidylyltransferase (cdgs-1, P53439); Putative 1-acyl-sn-glycerol-3-phosphate acyltransferase acl-1 (acl-1, Q93841); Probable glycerol-3-phosphate acyltransferase, mitochondrial (acl-6, Q22949)

Metabolites:
CDP-DG(14:0/18:1(11Z)); CDP-DG(18:1(11Z)/20:3(8Z,11Z,14Z)); CL(14:0/18:1(11Z)/18:1(11Z)/20:3(8Z,11Z,14Z)); Coenzyme A; Cytidine monophosphate; Cytidine triphosphate; Dihydroxyacetone phosphate; Glycerol 3-phosphate; Hydrogen Ion; LPA(14:0/0:0); NAD; NADH; PA(14:0/18:1(11Z)); PG(14:0/18:1(11Z)); PGP(14:0/18:1(11Z)); Phosphate; Pyrophosphate; Tetradecanoyl-CoA; Water; cis-Vaccenoyl-CoA

References:
PMID 22409430, PMID 28978773, PMID 26121959, PMID 7906398, PMID 9851916, PMID 24449268